blankName (saracardoso/Metabolic_Models): Leukotriene metabolism
Organism: Homo sapiens
169 reactions and 205 genes.

- H+ + leukotriene C4 → 5-L-gamma-glutamyl + LTD4 in the extracellular. MAR01084 (EC 2.3.2.2), encoded by GGT5 or GGT1 or GGTLC2 or GGT7 or GGT2P or GGTLC1 or GGT6. PMID 6122208. Closed in the default model.
- H2O + LTD4 → glycine + leukotriene E4 in the extracellular. MAR01085 (EC 3.4.13.19), encoded by DPEP1 or DPEP3 or DPEP2. PMID 3563417, 6293969. Closed in the default model.
- CoA + H+ + N-acetyl-LTE4 ⇌ acetyl-CoA + leukotriene E4 in the cytosol. MAR01088 (EC 2.3.1.-), encoded by ZDHHC6 or HHAT or LPCAT2 or NAT14 or SH3GLB1 or ZDHHC8 or PNPLA3 or NAA10 or PORCN or ZDHHC15 or PLA2G15 or ZDHHC2 or YKT6 or NAT9 or NAA40 or LPCAT3 or NAA50 or NAA60 or LPGAT1 or MBOAT7 or PLAAT2 or NAT10 or ZDHHC4 or ESCO1 or MBOAT2 or NAT8 or LIPT1 or LPCAT1 or ZDHHC7 or ZDHHC5 or ZDHHC1 or ZDHHC12 or ZDHHC3 or ZDHHC19 or NAT16 or ZDHHC16 or ESCO2 or MBOAT1 or LCLAT1 or NAA20 or ZDHHC24 or ZDHHC14 or ZDHHC21 or LPCAT4 or ZDHHC13 or ZDHHC22 or MBOAT4 or ZDHHC20 or DGAT2L6 or ZDHHC23 or SATL1 or ZDHHC17 or ZDHHC9 or ZDHHC11 or GLYATL3 or ZDHHC18 or ZDHHC11B or NAA80. PMID 9870464, 9755286, 10833489, 9526099.
- H+ + leukotriene E4 → 11-trans-LTE4 in the cytosol. MAR01087, no gene assigned.
- CoA + H+ + N-acetyl-LTE4 ⇌ acetyl-CoA + leukotriene E4 in the nucleus. MAR01091 (EC 2.3.1.-), encoded by ZDHHC6 or HHAT or LPCAT2 or NAT14 or SH3GLB1 or ZDHHC8 or PNPLA3 or NAA10 or PORCN or ZDHHC15 or PLA2G15 or ZDHHC2 or YKT6 or NAT9 or NAA40 or LPCAT3 or NAA50 or NAA60 or LPGAT1 or MBOAT7 or PLAAT2 or NAT10 or ZDHHC4 or ESCO1 or MBOAT2 or NAT8 or LIPT1 or LPCAT1 or ZDHHC7 or ZDHHC5 or ZDHHC1 or ZDHHC12 or ZDHHC3 or ZDHHC19 or NAT16 or ZDHHC16 or ESCO2 or MBOAT1 or LCLAT1 or NAA20 or ZDHHC24 or ZDHHC14 or ZDHHC21 or LPCAT4 or ZDHHC13 or ZDHHC22 or MBOAT4 or ZDHHC20 or DGAT2L6 or ZDHHC23 or SATL1 or ZDHHC17 or ZDHHC9 or ZDHHC11 or GLYATL3 or ZDHHC18 or ZDHHC11B or NAA80. PMID 9870464, 9755286, 10833489, 9526099.
- 5,6-epoxytetraene + H2O + NADP+ ⇌ H+ + leukotriene A4 + NADPH + O2 in the cytosol. MAR01093 (EC 1.13.11.31, 1.13.11.34), encoded by ALOX5 or ALOX12. PMID 10224163, 9870464, 11323741.
- H2O + leukotriene A4 → leukotriene B4 in the cytosol. MAR01080 (EC 3.3.2.6, 3.4.11.6), encoded by LTA4H or RNPEP. PMID 6490615, 2995393. Closed in the default model.
- leukotriene B4 + NAD+ → 12-keto-LTB4 + H+ + NADH in the cytosol. MAR01100 (EC 1.1.1.184), encoded by DHRS4 or CBR1 or CBR3. PMID 9862787, 11368003, 9799565.
- 12-keto-LTB4 + H+ + NADPH + O2 → 12-oxo-20-hydroxy-LTB4 + H2O + NADP+ in the cytosol. MAR01107 (EC 1.14.13.30), encoded by CYP4F11 or CYP4F22 or CYP4F2 or CYP4F8 or CYP4F3. PMID 9799565, 9862787, 11368003.
- 12-oxo-20-hydroxy-LTB4 + H+ + NADPH + O2 → 12-oxo-20-dihydroxy-LTB4 + H2O + NADP+ in the cytosol. MAR01109 (EC 1.14.13.30), encoded by CYP4F11 or CYP4F22 or CYP4F2 or CYP4F8 or CYP4F3. PMID 9799565, 9862787, 11368003.
- 12-oxo-20-dihydroxy-LTB4 + H+ + NADPH + O2 → 12-oxo-20-trihydroxy-LTB4 + H2O + NADP+ in the cytosol. MAR01111 (EC 1.14.13.30), encoded by CYP4F11 or CYP4F22 or CYP4F2 or CYP4F8 or CYP4F3. PMID 9799565, 9862787, 11368003.
- 12-oxo-20-carboxy-LTB4 + H+ + H2O ⇌ 12-oxo-20-trihydroxy-LTB4 in the cytosol. MAR01114, no gene assigned. PMID 9799565, 9862787, 11368003.
- 12,20-dioxo-LTB4 + H2O ⇌ 12-oxo-20-dihydroxy-LTB4 in the cytosol. MAR01113, no gene assigned. PMID 9799565, 9862787, 11368003.
- 12-keto-LTB4 + GSH ⇌ 12-oxo-c-LTB3 in the cytosol. MAR01119 (EC 2.5.1.18), encoded by MGST1 or GSTO2 or GSTP1 or MGST2 or GSTT2 or GSTZ1 or GSTT2B or GSTM1 or GSTM5 or GSTM3 or MGST3 or PTGES or GSTO1 or HPGDS or GSTM4 or GSTA4 or GSTA3 or GSTA5 or GSTK1 or GSTM2 or GSTA1 or GSTA2. PMID 8244977.
- 10,11-dihydro-12R-hydroxy-LTC4 + NADP+ ⇌ 12-oxo-c-LTB3 + H+ + NADPH in the cytosol. MAR01123 (EC 1.1.1.184), encoded by DHRS4 or CBR1 or CBR3. PMID 8244977.
- 12-keto-LTB4 + H+ + NADH → 10,11-dihydro-12-oxo-LTB4 + NAD+ in the cytosol. MAR01228 (EC 1.3.1.-), encoded by PTGR1 or HSD17B12 or TECRL. PMID 9862787, 8244977. Closed in the default model.
- 10,11-dihydro-12-oxo-LTB4 + H+ + NADPH → 10,11-dihydro-LTB4 + NADP+ in the cytosol. MAR01231 (EC 1.1.1.184), encoded by DHRS4 or CBR1 or CBR3. PMID 9862787, 8244977. Closed in the default model.
- 10,11-dihydro-LTB4 + H+ + NADPH + O2 → 20-OH-10,11-dihydro-LTB4 + H2O + NADP+ in the cytosol. MAR01234 (EC 1.14.13.30), encoded by CYP4F11 or CYP4F22 or CYP4F2 or CYP4F8 or CYP4F3. PMID 9862787, 8244977. Closed in the default model.
- 20-OH-10,11-dihydro-LTB4 + H+ + NADPH + O2 → 10,11-dihydro-20-dihydroxy-LTB4 + H2O + NADP+ in the cytosol. MAR01236 (EC 1.14.13.30), encoded by CYP4F11 or CYP4F22 or CYP4F2 or CYP4F8 or CYP4F3. PMID 9862787, 8244977.
- 10,11-dihydro-20-dihydroxy-LTB4 + H+ + NADPH + O2 → 10,11-dihydro-20-trihydroxy-LTB4 + H2O + NADP+ in the cytosol. MAR01238 (EC 1.14.13.30), encoded by CYP4F11 or CYP4F22 or CYP4F2 or CYP4F8 or CYP4F3. PMID 9862787, 8244977.
- 10,11-dihydro-20-trihydroxy-LTB4 ⇌ 20-COOH-10,11-dihydro-LTB4 + H+ + H2O in the cytosol. MAR01241, no gene assigned.
- 20-COOH-10,11-dihydro-LTB4 + NADP+ → 20-COOH-LTB4 + H+ + NADPH in the cytosol. MAR01244 (EC 1.1.1.184), encoded by DHRS4 or CBR1 or CBR3. PMID 9862787, 8847485. Closed in the default model.
- 20-COOH-LTB4 + 2 H+ + NADH ⇌ 20-oxo-LTB4 + H2O + NAD+ in the cytosol. MAR01132 (EC 1.2.1.3), encoded by ALDH3A2 or ALDH2 or ALDH1B1 or ALDH9A1 or ALDH7A1. PMID 9799565, 9862787, 11368003.
- 20-OH-LTB4 + NAD+ ⇌ 20-oxo-LTB4 + H+ + NADH in the cytosol. MAR01129 (EC 1.1.1.1), encoded by ADHFE1 or ADH6 or ADH1A or ADH7 or ADH1B or ADH5 or ADH4 or ADH1C. PMID 9862787, 11368003, 9799565.
- 20-COOH-LTB4 + ATP + CoA → 20-CoA-20-oxo-LTB4 + AMP + PPi in the cytosol. MAR01248 (EC 6.2.1.3), encoded by ACSL4 or ACSBG1 or ACSL3 or ACSBG2 or SLC27A2 or ACSL1 or ACSL6 or ACSL5 or MEIKIN. PMID 9784915. Closed in the default model.
- 10,11-dihydro-LTB4-CoA + AMP + PPi ⇌ 10,11-dihydro-LTB4 + ATP + CoA in the cytosol. MAR01263 (EC 6.2.1.3), encoded by ACSL4 or ACSBG1 or ACSL3 or ACSBG2 or SLC27A2 or ACSL1 or ACSL6 or ACSL5 or MEIKIN. PMID 9784915.
- 10,11-dihydro-12-epi-LTB4 ⇌ 10,11-dihydro-LTB4 in the cytosol. MAR01285, no gene assigned. PMID 9862787, 8244977.
- H+ + leukotriene B4 + NADPH + O2 → 20-OH-LTB4 + H2O + NADP+ in the cytosol. MAR01126 (EC 1.14.13.30), encoded by CYP4F11 or CYP4F22 or CYP4F2 or CYP4F8 or CYP4F3.
- 20-OH-LTB4 + H+ + NADPH + O2 → 20-dihydroxy-LTB4 + H2O + NADP+ in the cytosol. MAR01137 (EC 1.14.13.30), encoded by CYP4F11 or CYP4F22 or CYP4F2 or CYP4F8 or CYP4F3. PMID 9799565, 9862787, 11368003.
- 20-dihydroxy-LTB4 + H+ + NADPH + O2 → 20-trihydroxy-LTB4 + H2O + NADP+ in the cytosol. MAR01139 (EC 1.14.13.30), encoded by CYP4F11 or CYP4F22 or CYP4F2 or CYP4F8 or CYP4F3. PMID 9799565, 9862787, 11368003.
- GSH + leukotriene A4 → leukotriene C4 in the cytosol. MAR01081 (EC 4.4.1.20), encoded by LTC4S. PMID 8052639, 7937884.
- H2O + leukotriene C4 → glutamate + LTD4 in the cytosol. MAR04796 (EC 2.3.2.2), encoded by GGT5 or GGT1 or GGTLC2 or GGT7 or GGT2P or GGT6 or GGTLC3. PMID 1968061. Closed in the default model.
- H2O + leukotriene A4 → 12-epi-LTB4 in the cytosol. MAR01092, no gene assigned.
- H+ + leukotriene A4 + NADPH + O2 → 5,6-epoxytetraene + H2O + NADP+ in the nucleus. MAR01096 (EC 1.13.11.31, 1.13.11.34), encoded by ALOX5 or ALOX12. PMID 10224163, 9870464, 11323741.
- 13,14-dihydro-15-oxo-lipoxin A4 + NADP+ ⇌ 15-oxo-lipoxin A4 + H+ + NADPH in the cytosol. MAR01098 (EC 1.1.1.-), encoded by HSD17B14 or HSD3B7 or DHRS2 or HTATIP2 or RDH10 or MDH1B or RDH12 or CBR4 or CTBP1 or RDH13 or BDH2 or HSD11B1L or SDR9C7 or SDR16C5 or HSD11B2 or SDR42E2 or SDR42E1 or WWOX or AKR1C1 or ADH5 or AKR1B10 or HSD17B11 or AKR1C4 or HSD17B8 or AKR1B15 or RDH14. PMID 10837478.
- 15-oxo-lipoxin A4 + H+ + NADH ⇌ lipoxin A4 + NAD+ in the cytosol. MAR01097 (EC 1.1.1.141), encoded by HPGD.
- 13,14-dihydro-15-oxo-lipoxin A4 + H+ + NADPH ⇌ 13,14-dihydro-lipoxin A4 + NADP+ in the cytosol. MAR01099 (EC 1.1.1.141), encoded by HPGD.
- leukotriene B4 + NAD+ → 12-keto-LTB4 + H+ + NADH in the mitochondria. MAR01101 (EC 1.1.1.184), encoded by DHRS4 or CBR1 or CBR3. PMID 9862787, 11368003, 9799565. Closed in the default model.
- 12-keto-LTB4 + GSH ⇌ 12-oxo-c-LTB3 in the mitochondria. MAR01120 (EC 2.5.1.18), encoded by MGST1 or GSTO2 or GSTP1 or MGST2 or GSTT2 or GSTZ1 or GSTT2B or GSTM1 or GSTM5 or GSTM3 or MGST3 or PTGES or GSTO1 or HPGDS or GSTM4 or GSTA4 or GSTA3 or GSTA5 or GSTK1 or GSTM2 or GSTA1 or GSTA2. PMID 8244977.
- 10,11-dihydro-12R-hydroxy-LTC4 + NADP+ ⇌ 12-oxo-c-LTB3 + H+ + NADPH in the mitochondria. MAR01124 (EC 1.1.1.184), encoded by DHRS4 or CBR1 or CBR3. PMID 8244977.
- 12-keto-LTB4 + H+ + NADH → 10,11-dihydro-12-oxo-LTB4 + NAD+ in the mitochondria. MAR01229 (EC 1.3.1.-), encoded by PTGR1 or HSD17B12 or TECRL. PMID 9862787, 8244977. Closed in the default model.
- 10,11-dihydro-12-oxo-LTB4 + H+ + NADPH → 10,11-dihydro-LTB4 + NADP+ in the mitochondria. MAR01232 (EC 1.1.1.184), encoded by DHRS4 or CBR1 or CBR3. PMID 9862787, 8244977. Closed in the default model.
- leukotriene B4 + NADP+ → 12-keto-LTB4 + H+ + NADPH in the mitochondria. MAR01102 (EC 1.1.1.184), encoded by DHRS4 or CBR1 or CBR3. PMID 7929234, 1326548.
- leukotriene B4 + NAD+ → 12-keto-LTB4 + H+ + NADH in the endoplasmic reticulum. MAR01103 (EC 1.1.1.184), encoded by DHRS4 or CBR1 or CBR3. PMID 9862787, 11368003, 9799565.
- 12-keto-LTB4 + H+ + NADPH + O2 → 12-oxo-20-hydroxy-LTB4 + H2O + NADP+ in the endoplasmic reticulum. MAR01108 (EC 1.14.13.30), encoded by CYP4F11 or CYP4F22 or CYP4F2 or CYP4F8 or CYP4F3. PMID 9799565, 9862787, 11368003.
- 12-oxo-20-hydroxy-LTB4 + H+ + NADPH + O2 → 12-oxo-20-dihydroxy-LTB4 + H2O + NADP+ in the endoplasmic reticulum. MAR01110 (EC 1.14.13.30), encoded by CYP4F11 or CYP4F22 or CYP4F2 or CYP4F8 or CYP4F3. PMID 9799565, 9862787, 11368003.
- 12-oxo-20-dihydroxy-LTB4 + H+ + NADPH + O2 → 12-oxo-20-trihydroxy-LTB4 + H2O + NADP+ in the endoplasmic reticulum. MAR01112 (EC 1.14.13.30), encoded by CYP4F11 or CYP4F22 or CYP4F2 or CYP4F8 or CYP4F3. PMID 9799565, 9862787, 11368003.
- 12-oxo-20-carboxy-LTB4 + H+ + H2O ⇌ 12-oxo-20-trihydroxy-LTB4 in the endoplasmic reticulum. MAR01115, no gene assigned. PMID 9799565, 9862787, 11368003.
- 12-keto-LTB4 + GSH ⇌ 12-oxo-c-LTB3 in the endoplasmic reticulum. MAR01121 (EC 2.5.1.18), encoded by MGST1 or GSTO2 or GSTP1 or MGST2 or GSTT2 or GSTZ1 or GSTT2B or GSTM1 or GSTM5 or GSTM3 or MGST3 or PTGES or GSTO1 or HPGDS or GSTM4 or GSTA4 or GSTA3 or GSTA5 or GSTK1 or GSTM2 or GSTA1 or GSTA2. PMID 8244977.
- leukotriene B4 + NADP+ → 12-keto-LTB4 + H+ + NADPH in the peroxisome. MAR01105 (EC 1.1.1.184), encoded by DHRS4 or CBR1 or CBR3. PMID 7929234, 1326548.
- 12-keto-LTB4 + GSH ⇌ 12-oxo-c-LTB3 in the peroxisome. MAR01122 (EC 2.5.1.18), encoded by MGST1 or GSTO2 or GSTP1 or MGST2 or GSTT2 or GSTZ1 or GSTT2B or GSTM1 or GSTM5 or GSTM3 or MGST3 or PTGES or GSTO1 or HPGDS or GSTM4 or GSTA4 or GSTA3 or GSTA5 or GSTK1 or GSTM2 or GSTA1 or GSTA2. PMID 8244977.
- 10,11-dihydro-12R-hydroxy-LTC4 + NADP+ ⇌ 12-oxo-c-LTB3 + H+ + NADPH in the peroxisome. MAR01125 (EC 1.1.1.184), encoded by DHRS4 or CBR1 or CBR3. PMID 8244977.
- 12-keto-LTB4 + H+ + NADH → 10,11-dihydro-12-oxo-LTB4 + NAD+ in the peroxisome. MAR01230 (EC 1.3.1.-), encoded by PTGR1 or HSD17B12 or TECRL. PMID 9862787, 8244977.
- 10,11-dihydro-12-oxo-LTB4 + H+ + NADPH → 10,11-dihydro-LTB4 + NADP+ in the peroxisome. MAR01233 (EC 1.1.1.184), encoded by DHRS4 or CBR1 or CBR3. PMID 9862787, 8244977. Closed in the default model.
- 10,11-dihydro-12-epi-LTB4 + NADP+ ⇌ 10,11-dihydro-12-oxo-LTB4 + H+ + NADPH in the peroxisome. MAR01282 (EC 1.1.1.184), encoded by DHRS4 or CBR1 or CBR3.
- leukotriene B4 + NAD+ → 12-keto-LTB4 + H+ + NADH in the peroxisome. MAR01106 (EC 1.1.1.184), encoded by DHRS4 or CBR1 or CBR3. PMID 9862787, 11368003, 9799565. Closed in the default model.
- 12-oxo-10,11-dihydro-20-COOH-LTB4 + NADP+ ⇌ 12-oxo-20-carboxy-LTB4 + H+ + NADPH in the cytosol. MAR01116 (EC 1.1.1.184), encoded by DHRS4 or CBR1 or CBR3. PMID 8244977, 9862787.
- 12-oxo-10,11-dihydro-20-COOH-LTB4 + NADP+ ⇌ 12-oxo-20-carboxy-LTB4 + H+ + NADPH in the endoplasmic reticulum. MAR01117 (EC 1.1.1.184), encoded by DHRS4 or CBR1 or CBR3. PMID 8244977, 9862787.
- H+ + leukotriene B4 + NADPH + O2 → 20-OH-LTB4 + H2O + NADP+ in the mitochondria. MAR01127 (EC 1.14.13.30), encoded by CYP4F11 or CYP4F22 or CYP4F2 or CYP4F8 or CYP4F3. Closed in the default model.
- 20-OH-LTB4 + NAD+ → 20-oxo-LTB4 + H+ + NADH in the mitochondria. MAR01130 (EC 1.1.1.1), encoded by ADHFE1 or ADH6 or ADH1A or ADH7 or ADH1B or ADH5 or ADH4 or ADH1C. PMID 9862787, 11368003, 9799565. Closed in the default model.
- H+ + leukotriene B4 + NADPH + O2 → 20-OH-LTB4 + H2O + NADP+ in the endoplasmic reticulum. MAR01128 (EC 1.14.13.30), encoded by CYP4F11 or CYP4F22 or CYP4F2 or CYP4F8 or CYP4F3. Closed in the default model.
- 20-OH-LTB4 + NAD+ → 20-oxo-LTB4 + H+ + NADH in the endoplasmic reticulum. MAR01131 (EC 1.1.1.1), encoded by ADHFE1 or ADH6 or ADH1A or ADH7 or ADH1B or ADH5 or ADH4 or ADH1C. PMID 9862787, 11368003, 9799565. Closed in the default model.
- 20-OH-LTB4 + H+ + NADPH + O2 → 20-dihydroxy-LTB4 + H2O + NADP+ in the endoplasmic reticulum. MAR01138 (EC 1.14.13.30), encoded by CYP4F11 or CYP4F22 or CYP4F2 or CYP4F8 or CYP4F3. PMID 9799565, 9862787, 11368003. Closed in the default model.
- 20-dihydroxy-LTB4 → 20-oxo-LTB4 + H2O in the endoplasmic reticulum. MAR01136, no gene assigned. PMID 9799565, 9862787, 11368003. Closed in the default model.
- 20-dihydroxy-LTB4 + H+ + NADPH + O2 → 20-trihydroxy-LTB4 + H2O + NADP+ in the endoplasmic reticulum. MAR01140 (EC 1.14.13.30), encoded by CYP4F11 or CYP4F22 or CYP4F2 or CYP4F8 or CYP4F3. PMID 9799565, 9862787, 11368003. Closed in the default model.
- 20-COOH-LTB4 + 2 H+ + NADH → 20-oxo-LTB4 + H2O + NAD+ in the endoplasmic reticulum. MAR01134 (EC 1.2.1.3), encoded by ALDH3A2 or ALDH2 or ALDH1B1 or ALDH9A1 or ALDH7A1. PMID 9799565, 9862787, 11368003. Closed in the default model.
- 20-COOH-LTB4 + H+ + H2O → 20-trihydroxy-LTB4 in the endoplasmic reticulum. MAR01142, no gene assigned. PMID 9799565, 9862787, 11368003. Closed in the default model.
- 5-oxo-6-trans-LTB4 + H+ + NADPH ⇌ 6-trans-LTB4 + NADP+ in the cytosol. MAR01146 (EC 1.1.1.184), encoded by DHRS4 or CBR1 or CBR3. PMID 9694844.
- 5-oxo-6-trans-LTB4 + H+ + NADPH ⇌ 6-trans-LTB4 + NADP+ in the mitochondria. MAR01147 (EC 1.1.1.184), encoded by DHRS4 or CBR1 or CBR3. PMID 9694844.
- 5-oxo-6-trans-LTB4 + H+ + NADPH ⇌ 6-trans-LTB4 + NADP+ in the peroxisome. MAR01148 (EC 1.1.1.184), encoded by DHRS4 or CBR1 or CBR3. PMID 9694844.
- 5-oxo-6-trans-LTB4 + H+ + NADPH ⇌ 6,7-dihydro-5-oxo-LTB4 + NADP+ in the cytosol. MAR01149, encoded by CYP3A43 or CYP2D6 or CYP3A5 or CYP2C18 or CYP2E1 or CYP2J2 or CYP19A1 or CYP1B1 or CYP2C9 or CYP2C8 or CYP1A1 or CYP1A2 or CYP4B1 or CYP2U1 or CYP3A4 or CYP3A7 or CYP2S1 or CYP4F11 or CYP4Z1 or CYP4F12 or CYP4X1 or CYP4F8 or CYP2B6 or CYP2F1 or CYP2A13 or CYP2A7 or CYP2A6 or CYP3A7-CYP3A51P.
- 6,7-dihydro-5-oxo-LTB4 + H+ + NADPH ⇌ 6,7-dihydro-LTB4 + NADP+ in the cytosol. MAR01153 (EC 1.14.14.1), encoded by CYP3A43 or CYP2D6 or CYP3A5 or CYP2C18 or CYP2E1 or CYP2J2 or CYP19A1 or CYP1B1 or CYP2C9 or CYP2C8 or CYP1A1 or CYP1A2 or CYP4B1 or CYP2U1 or CYP3A4 or CYP3A7 or CYP2C19 or CYP2S1 or CYP4F11 or CYP4Z1 or CYP4F12 or CYP4X1 or CYP4F8 or CYP2B6 or CYP2F1 or CYP2A13 or CYP2A7 or CYP2A6 or CYP3A7-CYP3A51P. PMID 9694844.
- 5-oxo-12(R)-hydroxy-eicosa-(8E,10E,14Z)-trienoyl-CoA + AMP + PPi ⇌ 6,7-dihydro-5-oxo-LTB4 + ATP + CoA in the cytosol. MAR01157 (EC 6.2.1.3), encoded by ACSL4 or ACSBG1 or ACSL3 or ACSBG2 or SLC27A2 or ACSL1 or ACSL6 or ACSL5 or MEIKIN. PMID 9784915.
- 5-oxo-6-trans-LTB4 + H+ + NADPH ⇌ 6,7-dihydro-5-oxo-LTB4 + NADP+ in the mitochondria. MAR01150, encoded by CYP3A43 or CYP2D6 or CYP3A5 or CYP2C18 or CYP2E1 or CYP2J2 or CYP19A1 or CYP1B1 or CYP2C9 or CYP2C8 or CYP1A1 or CYP1A2 or CYP4B1 or CYP2U1 or CYP3A4 or CYP3A7 or CYP2S1 or CYP4F11 or CYP4Z1 or CYP4F12 or CYP4X1 or CYP4F8 or CYP2B6 or CYP2F1 or CYP2A13 or CYP2A7 or CYP2A6 or CYP3A7-CYP3A51P.
- 6,7-dihydro-5-oxo-LTB4 + H+ + NADPH ⇌ 6,7-dihydro-LTB4 + NADP+ in the mitochondria. MAR01154 (EC 1.14.14.1), encoded by CYP3A43 or CYP2D6 or CYP3A5 or CYP2C18 or CYP2E1 or CYP2J2 or CYP19A1 or CYP1B1 or CYP2C9 or CYP2C8 or CYP1A1 or CYP1A2 or CYP4B1 or CYP2U1 or CYP3A4 or CYP3A7 or CYP2C19 or CYP2S1 or CYP4F11 or CYP4Z1 or CYP4F12 or CYP4X1 or CYP4F8 or CYP2B6 or CYP2F1 or CYP2A13 or CYP2A7 or CYP2A6 or CYP3A7-CYP3A51P. PMID 9694844.
- 5-oxo-6-trans-LTB4 + H+ + NADPH ⇌ 6,7-dihydro-5-oxo-LTB4 + NADP+ in the endoplasmic reticulum. MAR01151, encoded by CYP3A43 or CYP2D6 or CYP3A5 or CYP2C18 or CYP2E1 or CYP2J2 or CYP19A1 or CYP1B1 or CYP2C9 or CYP2C8 or CYP1A1 or CYP1A2 or CYP4B1 or CYP2U1 or CYP3A4 or CYP3A7 or CYP2S1 or CYP4F11 or CYP4Z1 or CYP4F12 or CYP4X1 or CYP4F8 or CYP2B6 or CYP2F1 or CYP2A13 or CYP2A7 or CYP2A6 or CYP3A7-CYP3A51P.
- 6,7-dihydro-5-oxo-LTB4 + H+ + NADPH ⇌ 6,7-dihydro-LTB4 + NADP+ in the endoplasmic reticulum. MAR01155 (EC 1.14.14.1), encoded by CYP3A43 or CYP2D6 or CYP3A5 or CYP2C18 or CYP2E1 or CYP2J2 or CYP19A1 or CYP1B1 or CYP2C9 or CYP2C8 or CYP1A1 or CYP1A2 or CYP4B1 or CYP2U1 or CYP3A4 or CYP3A7 or CYP2C19 or CYP2S1 or CYP4F11 or CYP4Z1 or CYP4F12 or CYP4X1 or CYP4F8 or CYP2B6 or CYP2F1 or CYP2A13 or CYP2A7 or CYP2A6 or CYP3A7-CYP3A51P. PMID 9694844.
- 5-oxo-12(R)-hydroxy-eicosa-(8E,10E,14Z)-trienoyl-CoA + AMP + PPi ⇌ 6,7-dihydro-5-oxo-LTB4 + ATP + CoA in the endoplasmic reticulum. MAR01159 (EC 6.2.1.3), encoded by ACSL4 or ACSBG1 or ACSL3 or ACSBG2 or SLC27A2 or ACSL1 or ACSL6 or ACSL5 or MEIKIN. PMID 9784915.
- 5-oxo-6-trans-LTB4 + H+ + NADPH ⇌ 6,7-dihydro-5-oxo-LTB4 + NADP+ in the peroxisome. MAR01152, encoded by CYP3A43 or CYP2D6 or CYP3A5 or CYP2C18 or CYP2E1 or CYP2J2 or CYP19A1 or CYP1B1 or CYP2C9 or CYP2C8 or CYP1A1 or CYP1A2 or CYP4B1 or CYP2U1 or CYP3A4 or CYP3A7 or CYP2S1 or CYP4F11 or CYP4Z1 or CYP4F12 or CYP4X1 or CYP4F8 or CYP2B6 or CYP2F1 or CYP2A13 or CYP2A7 or CYP2A6 or CYP3A7-CYP3A51P.
- 6,7-dihydro-5-oxo-LTB4 + H+ + NADPH ⇌ 6,7-dihydro-LTB4 + NADP+ in the peroxisome. MAR01156 (EC 1.14.14.1), encoded by CYP3A43 or CYP2D6 or CYP3A5 or CYP2C18 or CYP2E1 or CYP2J2 or CYP19A1 or CYP1B1 or CYP2C9 or CYP2C8 or CYP1A1 or CYP1A2 or CYP4B1 or CYP2U1 or CYP3A4 or CYP3A7 or CYP2C19 or CYP2S1 or CYP4F11 or CYP4Z1 or CYP4F12 or CYP4X1 or CYP4F8 or CYP2B6 or CYP2F1 or CYP2A13 or CYP2A7 or CYP2A6 or CYP3A7-CYP3A51P. PMID 9694844.
- 5-oxo-12(R)-hydroxy-eicosa-(8E,10E,14Z)-trienoyl-CoA + AMP + PPi ⇌ 6,7-dihydro-5-oxo-LTB4 + ATP + CoA in the peroxisome. MAR01160 (EC 6.2.1.3), encoded by ACSL4 or ACSBG1 or ACSL3 or ACSBG2 or SLC27A2 or ACSL1 or ACSL6 or ACSL5 or MEIKIN. PMID 9784915.
- 5-oxo-12(R)-hydroxy-eicosa-(8E,10E,14Z)-trienoyl-CoA + AMP + PPi → 6,7-dihydro-5-oxo-LTB4 + ATP + CoA in the mitochondria. MAR01158 (EC 6.2.1.3), encoded by ACSL4 or ACSBG1 or ACSL3 or ACSBG2 or SLC27A2 or ACSL1 or ACSL6 or ACSL5 or MEIKIN. PMID 9784915. Closed in the default model.
- 5-oxo-12(R)-hydroxy-eicosa-(8E,10E,14Z)-trienoyl-CoA + O2 → 5-oxo-12(R)-hydroxy-eicosa-(2E,8E,10E,14Z)-tetraenoyl-CoA + H2O2 in the mitochondria. MAR01161 (EC 1.3.3.6), encoded by ACOX3 or ACOX1. PMID 7649996.
- 5-oxo-12(R)-hydroxy-eicosa-(2E,8E,10E,14Z)-tetraenoyl-CoA + H2O → 3(S),12(R)-dihydroxy-5-oxo-eicosa-(8E,10E,14Z)-trienoyl-CoA in the mitochondria. MAR01163 (EC 4.2.1.17), encoded by HADHA and EHHADH and ECHS1. PMID 7649996.
- 3(S),12(R)-dihydroxy-5-oxo-eicosa-(8E,10E,14Z)-trienoyl-CoA + NAD+ → 3,5-dioxo-12(R)-hydroxy-eicosa-(8E,10E,14Z)-trienoyl-CoA + H+ + NADH in the mitochondria. MAR01165 (EC 1.1.1.35, 1.1.1.211), encoded by HSD17B10 and HADHA and HADH. PMID 7649996.
- 3,5-dioxo-12(R)-hydroxy-eicosa-(8E,10E,14Z)-trienoyl-CoA + CoA → 3-oxo-10(R)-hydroxy-octadeca-(6E,8E,12Z)-trienoyl-CoA + acetyl-CoA in the mitochondria. MAR01167 (EC 2.3.1.16, 1.1.1.211), encoded by HADHA and HADHB and ACAA2. PMID 7649996.
- 3-oxo-10(R)-hydroxy-octadeca-(6E,8E,12Z)-trienoyl-CoA + H2O → 3-oxo-10(R)-hydroxy-octadeca-(6E,8E,12Z)-trienoate + CoA + H+ in the mitochondria. MAR01170 (EC 3.1.2.2), encoded by ACOT7 or ACOT2 or BAAT or ACOT4 or ACOT1 or ACOT6. PMID 11673457.
- 5-oxo-12(R)-hydroxy-eicosa-(8E,10E,14Z)-trienoyl-CoA + O2 → 5-oxo-12(R)-hydroxy-eicosa-(2E,8E,10E,14Z)-tetraenoyl-CoA + H2O2 in the peroxisome. MAR01162 (EC 1.3.3.6), encoded by ACOX3 or ACOX1. PMID 7649996.
- 5-oxo-12(R)-hydroxy-eicosa-(2E,8E,10E,14Z)-tetraenoyl-CoA + H2O → 3(S),12(R)-dihydroxy-5-oxo-eicosa-(8E,10E,14Z)-trienoyl-CoA in the peroxisome. MAR01164 (EC 4.2.1.17), encoded by HADHA and EHHADH and ECI1 and ECI2. PMID 7649996.
- 3(S),12(R)-dihydroxy-5-oxo-eicosa-(8E,10E,14Z)-trienoyl-CoA + NAD+ → 3,5-dioxo-12(R)-hydroxy-eicosa-(8E,10E,14Z)-trienoyl-CoA + H+ + NADH in the peroxisome. MAR01166 (EC 1.1.1.35, 1.1.1.211), encoded by ACAA1 and EHHADH and HSD17B4. PMID 7649996.
- 3,5-dioxo-12(R)-hydroxy-eicosa-(8E,10E,14Z)-trienoyl-CoA + CoA → 3-oxo-10(R)-hydroxy-octadeca-(6E,8E,12Z)-trienoyl-CoA + acetyl-CoA in the peroxisome. MAR01168 (EC 2.3.1.16), encoded by ACAA1 and MYO5B. PMID 7649996.
- 3-oxo-10(R)-hydroxy-octadeca-(6E,8E,12Z)-trienoyl-CoA + H2O → 3-oxo-10(R)-hydroxy-octadeca-(6E,8E,12Z)-trienoate + CoA + H+ in the peroxisome. MAR01171 (EC 3.1.2.2), encoded by ACOT7 or ACOT2 or BAAT or ACOT4 or ACOT1 or ACOT6. PMID 11673457.
- 5-oxo-(6E)-12-epi-LTB4 ⇌ 5-oxo-12-HETE in the cytosol. MAR01186, no gene assigned. PMID 1326548, 7929234.
- 5-oxo-(6E)-12-epi-LTB4 + H+ + NADPH ⇌ 6-trans-12-epi-LTB4 + NADP+ in the cytosol. MAR01190 (EC 1.1.1.184), encoded by DHRS4 or CBR1 or CBR3. PMID 9694844.
- 5-oxo-(6E)-12-epi-LTB4 + H+ + NADPH ⇌ 6-trans-12-epi-LTB4 + NADP+ in the mitochondria. MAR01191 (EC 1.1.1.184), encoded by DHRS4 or CBR1 or CBR3. PMID 9694844.
- 5-oxo-(6E)-12-epi-LTB4 + H+ + NADPH ⇌ 6-trans-12-epi-LTB4 + NADP+ in the peroxisome. MAR01192 (EC 1.1.1.184), encoded by DHRS4 or CBR1 or CBR3. PMID 9694844.
- 5-oxo-(6E)-12-epi-LTB4 + H+ + NADPH ⇌ 6,7-dihydro-5-oxo-12-epi-LTB4 + NADP+ in the cytosol. MAR01193 (EC 1.14.14.1), encoded by CYP3A43 or CYP2D6 or CYP3A5 or CYP2C18 or CYP2E1 or CYP2J2 or CYP19A1 or CYP1B1 or CYP2C9 or CYP2C8 or CYP1A1 or CYP1A2 or CYP4B1 or CYP2U1 or CYP3A4 or CYP3A7 or CYP2C19 or CYP2S1 or CYP4F11 or CYP4Z1 or CYP4F12 or CYP4X1 or CYP4F8 or CYP2B6 or CYP2F1 or CYP2A13 or CYP2A7 or CYP2A6 or CYP3A7-CYP3A51P. PMID 9694844.
- 6,7-dihydro-12-epi-LTB4 + NADP+ ⇌ 6,7-dihydro-5-oxo-12-epi-LTB4 + H+ + NADPH in the cytosol. MAR01197, no gene assigned.
- 5-oxo-12(S)-hydroxy-eicosa-(8E,10E,14Z)-trienoyl-CoA + AMP + PPi ⇌ 6,7-dihydro-5-oxo-12-epi-LTB4 + ATP + CoA in the cytosol. MAR01200 (EC 6.2.1.3), encoded by ACSL4 or ACSBG1 or ACSL3 or ACSBG2 or SLC27A2 or ACSL1 or ACSL6 or ACSL5 or MEIKIN. PMID 9784915.
- 5-oxo-(6E)-12-epi-LTB4 + H+ + NADPH ⇌ 6,7-dihydro-5-oxo-12-epi-LTB4 + NADP+ in the mitochondria. MAR01194 (EC 1.14.14.1), encoded by CYP3A43 or CYP2D6 or CYP3A5 or CYP2C18 or CYP2E1 or CYP2J2 or CYP19A1 or CYP1B1 or CYP2C9 or CYP2C8 or CYP1A1 or CYP1A2 or CYP4B1 or CYP2U1 or CYP3A4 or CYP3A7 or CYP2C19 or CYP2S1 or CYP4F11 or CYP4Z1 or CYP4F12 or CYP4X1 or CYP4F8 or CYP2B6 or CYP2F1 or CYP2A13 or CYP2A7 or CYP2A6 or CYP3A7-CYP3A51P. PMID 9694844.
- 6,7-dihydro-12-epi-LTB4 + NADP+ ⇌ 6,7-dihydro-5-oxo-12-epi-LTB4 + H+ + NADPH in the mitochondria. MAR01198, no gene assigned.
- 5-oxo-12(S)-hydroxy-eicosa-(8E,10E,14Z)-trienoyl-CoA + AMP + PPi ⇌ 6,7-dihydro-5-oxo-12-epi-LTB4 + ATP + CoA in the mitochondria. MAR01201 (EC 6.2.1.3), encoded by ACSL4 or ACSBG1 or ACSL3 or ACSBG2 or SLC27A2 or ACSL1 or ACSL6 or ACSL5 or MEIKIN. PMID 9784915.
- 5-oxo-(6E)-12-epi-LTB4 + H+ + NADPH ⇌ 6,7-dihydro-5-oxo-12-epi-LTB4 + NADP+ in the endoplasmic reticulum. MAR01195 (EC 1.14.14.1), encoded by CYP3A43 or CYP2D6 or CYP3A5 or CYP2C18 or CYP2E1 or CYP2J2 or CYP19A1 or CYP1B1 or CYP2C9 or CYP2C8 or CYP1A1 or CYP1A2 or CYP4B1 or CYP2U1 or CYP3A4 or CYP3A7 or CYP2C19 or CYP2S1 or CYP4F11 or CYP4Z1 or CYP4F12 or CYP4X1 or CYP4F8 or CYP2B6 or CYP2F1 or CYP2A13 or CYP2A7 or CYP2A6 or CYP3A7-CYP3A51P. PMID 9694844.
- 5-oxo-12(S)-hydroxy-eicosa-(8E,10E,14Z)-trienoyl-CoA + AMP + PPi ⇌ 6,7-dihydro-5-oxo-12-epi-LTB4 + ATP + CoA in the endoplasmic reticulum. MAR01202 (EC 6.2.1.3), encoded by ACSL4 or ACSBG1 or ACSL3 or ACSBG2 or SLC27A2 or ACSL1 or ACSL6 or ACSL5 or MEIKIN. PMID 9784915.
- 5-oxo-(6E)-12-epi-LTB4 + H+ + NADPH ⇌ 6,7-dihydro-5-oxo-12-epi-LTB4 + NADP+ in the peroxisome. MAR01196 (EC 1.14.14.1), encoded by CYP3A43 or CYP2D6 or CYP3A5 or CYP2C18 or CYP2E1 or CYP2J2 or CYP19A1 or CYP1B1 or CYP2C9 or CYP2C8 or CYP1A1 or CYP1A2 or CYP4B1 or CYP2U1 or CYP3A4 or CYP3A7 or CYP2C19 or CYP2S1 or CYP4F11 or CYP4Z1 or CYP4F12 or CYP4X1 or CYP4F8 or CYP2B6 or CYP2F1 or CYP2A13 or CYP2A7 or CYP2A6 or CYP3A7-CYP3A51P. PMID 9694844.
- 6,7-dihydro-12-epi-LTB4 + NADP+ ⇌ 6,7-dihydro-5-oxo-12-epi-LTB4 + H+ + NADPH in the peroxisome. MAR01199, no gene assigned.
- 5-oxo-12(S)-hydroxy-eicosa-(8E,10E,14Z)-trienoyl-CoA + AMP + PPi ⇌ 6,7-dihydro-5-oxo-12-epi-LTB4 + ATP + CoA in the peroxisome. MAR01203 (EC 6.2.1.3), encoded by ACSL4 or ACSBG1 or ACSL3 or ACSBG2 or SLC27A2 or ACSL1 or ACSL6 or ACSL5 or MEIKIN. PMID 9784915.
- 5-oxo-12(S)-hydroxy-eicosa-(8E,10E,14Z)-trienoyl-CoA + O2 → 5-oxo-12(S)-hydroxy-eicosa-(2E,8E,10E,14Z)-tetraenoyl-CoA + H2O2 in the mitochondria. MAR01204 (EC 1.3.3.6), encoded by ACOX3 or ACOX1. PMID 7649996.
- 5-oxo-12(S)-hydroxy-eicosa-(2E,8E,10E,14Z)-tetraenoyl-CoA + H2O → 3(S),12(S)-dihydroxy-5-oxo-eicosa-(8E,10E,14Z)-trienoyl-CoA in the mitochondria. MAR01206 (EC 4.2.1.17), encoded by HADHA and EHHADH and ECHS1. PMID 7649996.
- 3(S),12(S)-dihydroxy-5-oxo-eicosa-(8E,10E,14Z)-trienoyl-CoA + NAD+ → 3,5-dioxo-12(S)-hydroxy-eicosa-(8E,10E,14Z)-trienoyl-CoA + H+ + NADH in the mitochondria. MAR01208 (EC 1.1.1.35, 1.1.1.211), encoded by HSD17B10 and HADHA and HADH. PMID 7649996.
- 3,5-dioxo-12(S)-hydroxy-eicosa-(8E,10E,14Z)-trienoyl-CoA + CoA → 3-oxo-10(S)-hydroxy-octadeca-(6E,8E,12Z)-trienoyl-CoA + acetyl-CoA in the mitochondria. MAR01210 (EC 2.3.1.16, 1.1.1.211), encoded by HADHA and HADHB and ACAA2. PMID 7649996.
- 3-oxo-10(S)-hydroxy-octadeca-(6E,8E,12Z)-trienoyl-CoA + H2O → 3-oxo-10(S)-hydroxy-octadeca-(6E,8E,12Z)-trienoate + CoA + H+ in the mitochondria. MAR01212 (EC 3.1.2.2), encoded by ACOT7 or ACOT2 or BAAT or ACOT4 or ACOT1 or ACOT6. PMID 11673457.
- 5-oxo-12(S)-hydroxy-eicosa-(8E,10E,14Z)-trienoyl-CoA + O2 → 5-oxo-12(S)-hydroxy-eicosa-(2E,8E,10E,14Z)-tetraenoyl-CoA + H2O2 in the peroxisome. MAR01205 (EC 1.3.3.6), encoded by ACOX3 or ACOX1. PMID 7649996.
- 5-oxo-12(S)-hydroxy-eicosa-(2E,8E,10E,14Z)-tetraenoyl-CoA + H2O → 3(S),12(S)-dihydroxy-5-oxo-eicosa-(8E,10E,14Z)-trienoyl-CoA in the peroxisome. MAR01207 (EC 4.2.1.17), encoded by HADHA and EHHADH and ECI1 and ECI2. PMID 7649996.
- 3(S),12(S)-dihydroxy-5-oxo-eicosa-(8E,10E,14Z)-trienoyl-CoA + NAD+ → 3,5-dioxo-12(S)-hydroxy-eicosa-(8E,10E,14Z)-trienoyl-CoA + H+ + NADH in the peroxisome. MAR01209 (EC 1.1.1.35, 1.1.1.211), encoded by ACAA1 and EHHADH and HSD17B4. PMID 7649996.
- 3,5-dioxo-12(S)-hydroxy-eicosa-(8E,10E,14Z)-trienoyl-CoA + CoA → 3-oxo-10(S)-hydroxy-octadeca-(6E,8E,12Z)-trienoyl-CoA + acetyl-CoA in the peroxisome. MAR01211 (EC 2.3.1.16), encoded by ACAA1 and MYO5B. PMID 7649996.
- 3-oxo-10(S)-hydroxy-octadeca-(6E,8E,12Z)-trienoyl-CoA + H2O → 3-oxo-10(S)-hydroxy-octadeca-(6E,8E,12Z)-trienoate + CoA + H+ in the peroxisome. MAR01213 (EC 3.1.2.2), encoded by ACOT7 or ACOT2 or BAAT or ACOT4 or ACOT1 or ACOT6. PMID 11673457.
- 20-COOH-10,11-dihydro-LTB4 + NADP+ → 20-COOH-LTB4 + H+ + NADPH in the mitochondria. MAR01245 (EC 1.1.1.184), encoded by DHRS4 or CBR1 or CBR3. PMID 9862787, 8847485.
- 20-COOH-LTB4 + 2 H+ + NADH → 20-oxo-LTB4 + H2O + NAD+ in the mitochondria. MAR01133 (EC 1.2.1.3), encoded by ALDH3A2 or ALDH2 or ALDH1B1 or ALDH9A1 or ALDH7A1. PMID 9799565, 9862787, 11368003. Closed in the default model.
- 20-COOH-LTB4 + CoA + FAD + H2O + NAD+ → 18-COOH-LTB4 + acetyl-CoA + FADH2 + H+ + NADH in the mitochondria. MAR01247, no gene assigned.
- 20-COOH-LTB4 + ATP + CoA ⇌ 20-CoA-20-oxo-LTB4 + AMP + PPi in the mitochondria. MAR01249 (EC 6.2.1.3), encoded by ACSL4 or ACSBG1 or ACSL3 or ACSBG2 or SLC27A2 or ACSL1 or ACSL6 or ACSL5 or MEIKIN. PMID 9784915.
- 20-CoA-20-oxo-LTB4 + O2 → (18E)-20-oxo-20-CoA-LTB4 + H2O2 in the mitochondria. MAR01253 (EC 1.3.3.6), encoded by ACOX3 or ACOX1. PMID 12054595.
- (18E)-20-oxo-20-CoA-LTB4 + H2O → 20-CoA-20-oxo-18r-hydroxy-LTB4 in the mitochondria. MAR01255 (EC 4.2.1.17), encoded by HADHA and EHHADH and ECHS1. PMID 12054595.
- 20-CoA-20-oxo-18r-hydroxy-LTB4 + NAD+ → 18,20-dioxo-20-CoA-LTB4 + H+ + NADH in the mitochondria. MAR01257 (EC 1.1.1.35, 1.1.1.211), encoded by HSD17B10 and HADHA and HADH. PMID 12054595.
- 18,20-dioxo-20-CoA-LTB4 + CoA → 18-CoA-18-oxo-dinor-LTB4 + acetyl-CoA in the mitochondria. MAR01259 (EC 2.3.1.16, 1.1.1.211), encoded by HADHA and HADHB and ACAA2. PMID 12054595.
- 18-CoA-18-oxo-dinor-LTB4 + H2O → CoA + H+ + omega-carboxy-trinor-LTB4 in the mitochondria. MAR01261 (EC 3.1.2.2), encoded by ACOT7 or ACOT2 or BAAT or ACOT4 or ACOT1 or ACOT6. PMID 11673457.
- 20-COOH-10,11-dihydro-LTB4 + NADP+ → 20-COOH-LTB4 + H+ + NADPH in the peroxisome. MAR01246 (EC 1.1.1.184), encoded by DHRS4 or CBR1 or CBR3. PMID 9862787, 8847485. Closed in the default model.
- 20-COOH-LTB4 + ATP + CoA ⇌ 20-CoA-20-oxo-LTB4 + AMP + PPi in the peroxisome. MAR01251 (EC 6.2.1.3), encoded by ACSL4 or ACSBG1 or ACSL3 or ACSBG2 or SLC27A2 or ACSL1 or ACSL6 or ACSL5 or MEIKIN. PMID 9784915.
- 20-CoA-20-oxo-LTB4 + O2 → (18E)-20-oxo-20-CoA-LTB4 + H2O2 in the peroxisome. MAR01254 (EC 1.3.3.6), encoded by ACOX3 or ACOX1. PMID 12054595.
- (18E)-20-oxo-20-CoA-LTB4 + H2O → 20-CoA-20-oxo-18r-hydroxy-LTB4 in the peroxisome. MAR01256 (EC 4.2.1.17), encoded by HADHA and EHHADH and ECI1 and ECI2. PMID 12054595.
- 20-CoA-20-oxo-18r-hydroxy-LTB4 + NAD+ → 18,20-dioxo-20-CoA-LTB4 + H+ + NADH in the peroxisome. MAR01258 (EC 1.1.1.35, 1.1.1.211), encoded by ACAA1 and EHHADH and HSD17B4. PMID 12054595.
- 18,20-dioxo-20-CoA-LTB4 + CoA → 18-CoA-18-oxo-dinor-LTB4 + acetyl-CoA in the peroxisome. MAR01260 (EC 2.3.1.16), encoded by ACAA1 and MYO5B. PMID 12054595.
- 18-CoA-18-oxo-dinor-LTB4 + H2O → CoA + H+ + omega-carboxy-trinor-LTB4 in the peroxisome. MAR01262 (EC 3.1.2.2), encoded by ACOT7 or ACOT2 or BAAT or ACOT4 or ACOT1 or ACOT6. PMID 11673457.
- 20-COOH-LTB4 + ATP + CoA → 20-CoA-20-oxo-LTB4 + AMP + PPi in the endoplasmic reticulum. MAR01250 (EC 6.2.1.3), encoded by ACSL4 or ACSBG1 or ACSL3 or ACSBG2 or SLC27A2 or ACSL1 or ACSL6 or ACSL5 or MEIKIN. PMID 9784915. Closed in the default model.
- 10,11-dihydro-LTB4-CoA + AMP + PPi → 10,11-dihydro-LTB4 + ATP + CoA in the mitochondria. MAR01264 (EC 6.2.1.3), encoded by ACSL4 or ACSBG1 or ACSL3 or ACSBG2 or SLC27A2 or ACSL1 or ACSL6 or ACSL5 or MEIKIN. PMID 9784915. Closed in the default model.
- 10,11-dihydro-LTB4-CoA + AMP + PPi → 10,11-dihydro-LTB4 + ATP + CoA in the endoplasmic reticulum. MAR01265 (EC 6.2.1.3), encoded by ACSL4 or ACSBG1 or ACSL3 or ACSBG2 or SLC27A2 or ACSL1 or ACSL6 or ACSL5 or MEIKIN. PMID 9784915. Closed in the default model.
- 10,11-dihydro-LTB4 + H+ + NADPH + O2 → 20-OH-10,11-dihydro-LTB4 + H2O + NADP+ in the endoplasmic reticulum. MAR01235 (EC 1.14.13.30), encoded by CYP4F11 or CYP4F22 or CYP4F2 or CYP4F8 or CYP4F3. PMID 9862787, 8244977. Closed in the default model.
- 20-OH-10,11-dihydro-LTB4 + H+ + NADPH + O2 → 10,11-dihydro-20-dihydroxy-LTB4 + H2O + NADP+ in the endoplasmic reticulum. MAR01237 (EC 1.14.13.30), encoded by CYP4F11 or CYP4F22 or CYP4F2 or CYP4F8 or CYP4F3. PMID 9862787, 8244977. Closed in the default model.
- 10,11-dihydro-20-dihydroxy-LTB4 + H+ + NADPH + O2 → 10,11-dihydro-20-trihydroxy-LTB4 + H2O + NADP+ in the endoplasmic reticulum. MAR01239 (EC 1.14.13.30), encoded by CYP4F11 or CYP4F22 or CYP4F2 or CYP4F8 or CYP4F3. PMID 9862787, 8244977. Closed in the default model.
- 10,11-dihydro-LTB4-CoA + AMP + PPi → 10,11-dihydro-LTB4 + ATP + CoA in the peroxisome. MAR01266 (EC 6.2.1.3), encoded by ACSL4 or ACSBG1 or ACSL3 or ACSBG2 or SLC27A2 or ACSL1 or ACSL6 or ACSL5 or MEIKIN. PMID 9784915. Closed in the default model.
- 10,11-dihydro-LTB4-CoA + O2 → 5(S),12(R)-dihydroxy-eicosa-2,8-trans-6,14-cis-tetraenoyl-CoA + H2O2 in the mitochondria. MAR01270 (EC 1.3.3.6), encoded by ACOX3 or ACOX1. PMID 11368003, 9862787.
- 5(S),12(R)-dihydroxy-eicosa-2,8-trans-6,14-cis-tetraenoyl-CoA + H2O → 3(S),5(S),12(R)-trihydroxy-eicosa-8-trans-6,14-cis-trienoyl-CoA in the mitochondria. MAR01272 (EC 4.2.1.17), encoded by HADHA and EHHADH and ECHS1. PMID 11368003, 9862787.
- 3(S),5(S),12(R)-trihydroxy-eicosa-8-trans-6,14-cis-trienoyl-CoA + NAD+ → 3-oxo-5(S),12(R)-dihydroxy-eicosa-8-trans-6,14-cis-trienoyl-CoA + H+ + NADH in the mitochondria. MAR01274 (EC 1.1.1.35, 1.1.1.211), encoded by HSD17B10 and HADHA and HADH. PMID 11368003, 9862787.
- 3-oxo-5(S),12(R)-dihydroxy-eicosa-8-trans-6,14-cis-trienoyl-CoA + CoA → 3(S),10(R)-OH-octadeca-6-trans-4,12-cis-trienoyl-CoA + acetyl-CoA in the mitochondria. MAR01276 (EC 2.3.1.16, 1.1.1.211), encoded by HADHA and HADHB and ACAA2. PMID 9862787, 11368003.
- 3(S),10(R)-OH-octadeca-6-trans-4,12-cis-trienoyl-CoA + H2O → 3(S),10(R)-OH-octadeca-6-trans-4,12-cis-trienoate + CoA + H+ in the mitochondria. MAR01278 (EC 3.1.2.2), encoded by ACOT7 or ACOT2 or BAAT or ACOT4 or ACOT1 or ACOT6. PMID 11673457.
- 10,11-dihydro-LTB4-CoA + O2 → 5(S),12(R)-dihydroxy-eicosa-2,8-trans-6,14-cis-tetraenoyl-CoA + H2O2 in the peroxisome. MAR01271 (EC 1.3.3.6), encoded by ACOX3 or ACOX1. PMID 11368003, 9862787.
- 5(S),12(R)-dihydroxy-eicosa-2,8-trans-6,14-cis-tetraenoyl-CoA + H2O → 3(S),5(S),12(R)-trihydroxy-eicosa-8-trans-6,14-cis-trienoyl-CoA in the peroxisome. MAR01273 (EC 4.2.1.17), encoded by HADHA and EHHADH and ECI1 and ECI2. PMID 11368003, 9862787.
- 3(S),5(S),12(R)-trihydroxy-eicosa-8-trans-6,14-cis-trienoyl-CoA + NAD+ → 3-oxo-5(S),12(R)-dihydroxy-eicosa-8-trans-6,14-cis-trienoyl-CoA + H+ + NADH in the peroxisome. MAR01275 (EC 1.1.1.35, 1.1.1.211), encoded by ACAA1 and EHHADH and HSD17B4. PMID 11368003, 9862787.
- 3-oxo-5(S),12(R)-dihydroxy-eicosa-8-trans-6,14-cis-trienoyl-CoA + CoA → 3(S),10(R)-OH-octadeca-6-trans-4,12-cis-trienoyl-CoA + acetyl-CoA in the peroxisome. MAR01277 (EC 2.3.1.16), encoded by ACAA1 and MYO5B. PMID 9862787, 11368003.
- 3(S),10(R)-OH-octadeca-6-trans-4,12-cis-trienoyl-CoA + H2O → 3(S),10(R)-OH-octadeca-6-trans-4,12-cis-trienoate + CoA + H+ in the peroxisome. MAR01279 (EC 3.1.2.2), encoded by ACOT7 or ACOT2 or BAAT or ACOT4 or ACOT1 or ACOT6. PMID 11673457.
- 10,11-dihydro-12-epi-LTB4 + NADP+ → 10,11-dihydro-12-oxo-LTB4 + H+ + NADPH in the cytosol. MAR01280 (EC 1.1.1.184), encoded by DHRS4 or CBR1 or CBR3. Closed in the default model.
- 10,11-dihydro-12-epi-LTB4 + NADP+ → 10,11-dihydro-12-oxo-LTB4 + H+ + NADPH in the mitochondria. MAR01281 (EC 1.1.1.184), encoded by DHRS4 or CBR1 or CBR3. Closed in the default model.
- H+ + leukotriene E4 + NADPH + O2 → 20-hydroxy-LTE4 + H2O + NADP+ in the peroxisome. MAR01287 (EC 1.14.13.34), no gene assigned. PMID 12054595.
- 20-hydroxy-LTE4 + NAD+ → 20-oxo-LTE4 + H+ + NADH in the peroxisome. MAR01288 (EC 1.1.1.1), encoded by ADHFE1 or ADH6 or ADH1A or ADH7 or ADH1B or ADH5 or ADH4 or ADH1C. PMID 12054595.
- 20-oxo-LTE4 + H2O + NAD+ → 20-COOH-LTE4 + 2 H+ + NADH in the peroxisome. MAR01289 (EC 1.2.1.3), encoded by ALDH3A2 or ALDH2 or ALDH1B1 or ALDH9A1 or ALDH7A1. PMID 12054595.
- 20-COOH-LTE4-CoA + AMP + PPi ⇌ 20-COOH-LTE4 + ATP + CoA in the peroxisome. MAR01290 (EC 6.2.1.3), encoded by ACSL4 or ACSBG1 or ACSL3 or ACSBG2 or SLC27A2 or ACSL1 or ACSL6 or ACSL5 or MEIKIN. PMID 9784915.
- 20-COOH-LTE4-CoA + O2 → (18E)-20-oxo-20-CoA-LTE4 + H2O2 in the peroxisome. MAR01291 (EC 1.3.3.6), encoded by ACOX3 or ACOX1. PMID 12054595.
- (18E)-20-oxo-20-CoA-LTE4 + H2O → 18(R)-hydroxy-20-oxo-20-CoA-LTE4 in the peroxisome. MAR01292 (EC 4.2.1.17), encoded by HADHA and EHHADH and ECI1 and ECI2. PMID 12054595.
- 18(R)-hydroxy-20-oxo-20-CoA-LTE4 + NAD+ → 20-COOH-18-oxo-LTE4-CoA + H+ + NADH in the peroxisome. MAR01293 (EC 1.1.1.35, 1.1.1.211), encoded by ACAA1 and EHHADH and HSD17B4. PMID 12054595, 12054595.
- 20-COOH-18-oxo-LTE4-CoA + CoA → acetyl-CoA + omega-COOH-dinor-LTE4-CoA in the peroxisome. MAR01294 (EC 2.3.1.16), encoded by ACAA1 and MYO5B. PMID 12054595.
- 18-COOH-LTE4 + CoA + H+ ⇌ H2O + omega-COOH-dinor-LTE4-CoA in the peroxisome. MAR01295 (EC 3.1.2.2), encoded by ACOT7 or ACOT2 or BAAT or ACOT4 or ACOT1 or ACOT6. PMID 11673457.
- O2 + omega-COOH-dinor-LTE4-CoA → 18-COOH-(16E)-dinor-LTE5-CoA + H2O2 in the peroxisome. MAR01296 (EC 1.3.3.6), encoded by ACAA1 or ACOX3 or ACOX1 or ACOX2. PMID 12054595.
- 18-COOH-(15E)-dinor-LTE4-CoA + NADP+ ⇌ 18-COOH-(16E)-dinor-LTE5-CoA + H+ + NADPH in the peroxisome. MAR01297 (EC 1.3.1.34), encoded by DECR1 or DECR2. PMID 12054595.
- 16e-18-oxo-18-CoA-dinor-LTE4 ⇌ 18-COOH-(15E)-dinor-LTE4-CoA in the peroxisome. MAR01298 (EC 5.3.3.8), encoded by HADHA and EHHADH and ECI1 and ECI2. PMID 12054595.
- 16e-18-oxo-18-CoA-dinor-LTE4 + H2O → 16(S)-hydroxy-18-oxo-18-CoA-LTE4 in the peroxisome. MAR01299 (EC 4.2.1.17), encoded by HADHA and EHHADH and ECI1 and ECI2. PMID 12054595.
- 16(S)-hydroxy-18-oxo-18-CoA-LTE4 + NAD+ → 16,18-oxo-18-CoA-dinor-LTE4 + H+ + NADH in the peroxisome. MAR01300 (EC 1.1.1.35, 1.1.1.211), encoded by ACAA1 and EHHADH and HSD17B4. PMID 12054595, 12054595.
- 16e-18-oxo-18-CoA-dinor-LTE4 + CoA + H2O → acetyl-CoA + 5 H+ + omega-COOH-tetranor-LTE3-CoA in the peroxisome. MAR01301 (EC 2.3.1.16), encoded by ACAA1 and MYO5B.
- 3 H+ + O2 + omega-COOH-tetranor-LTE3-CoA → (13E)-tetranor-16-oxo-16-CoA-LTE4 + H2O2 in the peroxisome. MAR01303 (EC 1.3.3.6), encoded by ACOX3 or ACOX1.
- (13E)-tetranor-16-oxo-16-CoA-LTE4 + H2O → (13E)-tetranor-16-carboxy-LTE4 + CoA + H+ in the peroxisome. MAR01304 (EC 3.1.2.2), encoded by ACOT7 or ACOT2 or BAAT or ACOT4 or ACOT1 or ACOT6. PMID 11673457.